Membrane Lipid Metabolism in an organism or community that the file does not name
Subsystem of SRR9206234.asm1 (Gibbons-Lab/2021_microbiome_course_data), a genome-scale metabolic model of an organism or community that the file does not name. It holds 28 reactions and 14 genes.
The model file names no subsystems; reactions are grouped by the subsystem or pathway that their identifiers have in BiGG, VMH, KEGG or MetaCyc, so a group may be only a fragment of its pathway.

1. Acyl-CoA dehydrogenase (hexanoyl-CoA) (ACOAD2f), EC 1.3.99.3
   FAD + Hexanoyl-CoA (n-C6:0CoA) ⇌ FADH2 + Trans-Hex-2-enoyl-CoA  (cytosol)
   Genes: k141_91_28

2. 3-hydroxyacyl-CoA dehydratase (3-hydroxyhexanoyl-CoA) (ECOAH2), EC 4.2.1.17, 4.2.1.74
   (S)-3-Hydroxyhexanoyl-CoA ⇌ H2O + Trans-Hex-2-enoyl-CoA  (cytosol)
   Genes: k141_60_53

3. Acyl-CoA dehydrogenase (octanoyl-CoA) (ACOAD3f), EC 1.3.3.6, 1.3.8.7, 1.3.8.8, 1.3.99.-, 1.3.99.3
   FAD + Octanoyl-CoA (n-C8:0CoA) ⇌ FADH2 + Trans-Oct-2-enoyl-CoA  (cytosol)
   Genes: k141_91_28

4. 3-hydroxyacyl-CoA dehydratase (3-hydroxyoctanoyl-CoA) (ECOAH3), EC 4.2.1.17, 4.2.1.74
   (S)-3-Hydroxyoctanoyl-CoA ⇌ H2O + Trans-Oct-2-enoyl-CoA  (cytosol)
   Genes: k141_60_53

5. Acyl-CoA dehydrogenase (decanoyl-CoA) (ACOAD4f), EC 1.3.99.3
   Decanoyl-CoA (n-C10:0CoA) + FAD ⇌ Trans-Dec-2-enoyl-CoA + FADH2  (cytosol)
   Genes: k141_91_28

6. 3-hydroxyacyl-CoA dehydratase (3-hydroxydecanoyl-CoA) (ECOAH4), EC 4.2.1.17, 4.2.1.74
   (S)-3-Hydroxydecanoyl-CoA ⇌ Trans-Dec-2-enoyl-CoA + H2O  (cytosol)
   Genes: k141_60_53

7. Acyl-CoA dehydrogenase (dodecanoyl-CoA) (ACOAD5f), EC 1.3.3.6, 1.3.8.7, 1.3.8.8, 1.3.99.-, 1.3.99.3
   Dodecanoyl-CoA (n-C12:0CoA) + FAD ⇌ Trans-Dodec-2-enoyl-CoA + FADH2  (cytosol)
   Genes: k141_91_28

8. 3-hydroxyacyl-CoA dehydratase (3-hydroxydodecanoyl-CoA) (ECOAH5), EC 4.2.1.17, 4.2.1.74
   (S)-3-Hydroxydodecanoyl-CoA ⇌ Trans-Dodec-2-enoyl-CoA + H2O  (cytosol)
   Genes: k141_60_53

9. Acyl-CoA dehydrogenase (tetradecanoyl-CoA) (ACOAD6f), EC 1.3.3.6, 1.3.8.7, 1.3.8.8, 1.3.8.9, 1.3.99.-, 1.3.99.3
   FAD + Tetradecanoyl-CoA (n-C14:0CoA) ⇌ FADH2 + Trans-Tetradec-2-enoyl-CoA  (cytosol)
   Genes: k141_91_28

10. 3-cis-2-trans-enoyl-CoA isomerase (CTECOAI6), EC 5.3.3.8
   Tetradecenoyl-CoA (n-C14:1CoA) ⇌ Trans-Tetradec-2-enoyl-CoA  (cytosol)
   Genes: k141_60_53

11. 3-hydroxyacyl-CoA dehydratase (3-hydroxytetradecanoyl-CoA) (ECOAH6), EC 4.2.1.17, 4.2.1.74
   (S)-3-Hydroxytetradecanoyl-CoA ⇌ H2O + Trans-Tetradec-2-enoyl-CoA  (cytosol)
   Genes: k141_60_53

12. Acyl-CoA dehydrogenase (octadecanoyl-CoA) (ACOAD8f)
   FAD + Stearoyl-CoA (n-C18:0CoA) ⇌ FADH2 + Trans-Octadec-2-enoyl-CoA  (cytosol)
   Genes: k141_91_28

13. 3-cis-2-trans-enoyl-CoA isomerase (CTECOAI8), EC 5.3.3.8
   Octadecenoyl-CoA (n-C18:1CoA) ⇌ Trans-Octadec-2-enoyl-CoA  (cytosol)
   Genes: k141_60_53

14. 3-hydroxyacyl-CoA dehydratase (3-hydroxyoctadecanoyl-CoA) (ECOAH8), EC 4.2.1.134, 4.2.1.17
   (S)-3-Hydroxyoctadecanoyl-CoA ⇌ H2O + Trans-Octadec-2-enoyl-CoA  (cytosol)
   Genes: k141_60_53

15. 3-cis-2-trans-enoyl-CoA isomerase (CTECOAI7), EC 5.3.3.8
   Hexadecenoyl-CoA (n-C16:1CoA) ⇌ Trans-Hexadec-2-enoyl-CoA  (cytosol)
   Genes: k141_60_53

16. Acyl-CoA dehydrogenase (hexadecanoyl-CoA) (ACOAD7f), EC 1.3.3.6, 1.3.8.7, 1.3.8.8, 1.3.8.9, 1.3.99.-, 1.3.99.3
   FAD + Palmitoyl-CoA (n-C16:0CoA) ⇌ FADH2 + Trans-Hexadec-2-enoyl-CoA  (cytosol)
   Genes: k141_91_28

17. 3-hydroxyacyl-CoA dehydratase (3-hydroxyhexadecanoyl-CoA) (ECOAH7), EC 4.2.1.17, 4.2.1.74
   (S)-3-Hydroxyhexadecanoyl-CoA ⇌ H2O + Trans-Hexadec-2-enoyl-CoA  (cytosol)
   Genes: k141_60_53

18. 3-hydroxyacyl-CoA dehydratase (3-hydroxybutanoyl-CoA) (ECOAH1), EC 4.2.1.150, 4.2.1.17, 4.2.1.55
   (S)-3-Hydroxybutanoyl-CoA ⇌ Crotonoyl-CoA + H2O  (cytosol)
   Genes: k141_60_53

19. Acyl-CoA dehydrogenase (butanoyl-CoA) (ACOAD1fr)
   Crotonoyl-CoA + FADH2 → Butanoyl-CoA + FAD  (cytosol)
   Genes: k141_91_26 or k141_91_27 or k141_91_28

20. Acetyl-CoA C-acyltransferase (butanoyl-CoA) (r) (ACACT2r), EC 2.3.1.16, 2.3.1.9
   Acetyl-CoA + Butanoyl-CoA ⇌ 3-Oxohexanoyl-CoA + CoA  (cytosol)

21. Acyl-CoA dehydrogenase (butanoyl-CoA) (ACOAD1f), EC 1.3.3.6, 1.3.8.1, 1.3.8.7, 1.3.99.-, 1.3.99.3
   Butanoyl-CoA + FAD → Crotonoyl-CoA + FADH2  (cytosol)
   Genes: k141_91_28

22. 3-hydroxyacyl-CoA dehydrogenase (3-oxooctadecanoyl-CoA) (HACD8i), EC 1.1.1.35
   (S)-3-Hydroxyoctadecanoyl-CoA + NAD+ → 3-Oxooctadecanoyl-CoA + H+ + NADH  (cytosol)
   Genes: k141_60_53

23. Acetyl-CoA acyltransferase (hexadecanoyl-CoA), (r) (ACACT8r)
   3-Oxooctadecanoyl-CoA + CoA ⇌ Acetyl-CoA + Palmitoyl-CoA (n-C16:0CoA)  (cytosol)

24. Acetyl-CoA carboxylase (ACCOAC), EC 6.4.1.2
   Acetyl-CoA + ATP + Bicarbonate → ADP + H+ + Malonyl CoA + Phosphate  (cytosol)
   Genes: k141_29_71 or k141_29_72 or k141_89_70 or k141_89_71 or k141_92_189 or (k141_25_248 and k141_89_70) or (k141_29_71 and k141_89_71) or (k141_29_72 and k141_89_71) or (k141_29_73 and k141_89_70) or (k141_89_70 and k141_89_71) or (k141_89_70 and k141_89_72) or (k141_89_71 and k141_92_189) or (k141_25_248 and k141_89_70 and k141_89_72)

25. Malonyl-CoA-ACP transacylase (MCOATA), EC 2.3.1.-, 2.3.1.0, 2.3.1.39, 2.3.1.85, 2.3.1.86
   Acyl carrier protein + Malonyl CoA ⇌ CoA + Malonyl-[acyl-carrier protein]  (cytosol)
   Genes: k141_85_19 or (k141_41_17 and k141_85_19)

26. Acetyl-CoA C-acyltransferase (3-oxovaleryl-CoA) (VCACT)
   Acetyl-CoA + Propanoyl-CoA ⇌ 3-Ocopentanoyl-CoA + CoA  (cytosol)

27. 3-hydroxyacyl-CoA dehydrogenase (3-hydroxyacyl-CoA dehydrogenase (3-oxovaleryl-CoA)) (HVCD)
   3-Ocopentanoyl-CoA + H+ + NADH ⇌ 3-Hydroxypentoyl-CoA + NAD+  (cytosol)

28. 3-hydroxyacyl-CoA dehydratase (3-hydroxypentanoyl-CoA) (VECOAH)
   3-Hydroxypentoyl-CoA ⇌ H2O + Pent-2-enoyl-CoA  (cytosol)
   Genes: k141_60_53

Genes: k141_29_71, k141_29_72, k141_89_70, k141_89_71, k141_92_189, k141_25_248, k141_29_73, k141_89_72, k141_91_28, k141_91_26, k141_91_27, k141_60_53, k141_85_19, k141_41_17